Path2Models BMID000000141283: Novobiocin biosynthesis
Organism: Mycobacterium tuberculosis CDC1551
2 reactions and 4 genes.
The model assigns no subsystems; reactions are grouped by the KEGG pathway of their KEGG reaction, so a group may be only a fragment of its pathway. Arrows are two-way because the pipeline did not curate directions.

1. L-tyrosine:2-oxoglutarate aminotransferase, EC 2.6.1.1, 2.6.1.5, 2.6.1.57, 2.6.1.9
   2-oxoglutarate + L-tyrosine zwitterion ⇌ 3-(4-hydroxyphenyl)pyruvate + L-glutamate  (intracellular)
   Genes: MT1636 or MT2290 or MT3881

2. Prephenate:NAD+ oxidoreductase(decarboxylating), EC 1.3.1.12, 1.3.1.43, 1.3.1.52
   prephenate + NAD(+) ⇌ NADH(2-) + CO(2) + 3-(4-hydroxyphenyl)pyruvate  (intracellular)
   Genes: MT3861